Biosynthesis of cofactors - Enterobacter quasiroggenkampii (part 1 of 2)
KEGG pathway equ01240
Organism: Enterobacter quasiroggenkampii (Prokaryotes > Bacteria > Enterobacteria > Enterobacter)
The steps and any description are KEGG's general ones. This genome's genes are matched to them by orthology.
Class: Pathway map

Heme biosynthesis, plants and bacteria, glutamate => heme (module M00121, complete in this genome)
1. L-Glutamate => L-Glutamyl-tRNA(Glu). tRNA(Glu) + L-Glutamate + ATP <=> L-Glutamyl-tRNA(Glu) + Diphosphate + AMP (R05578, EC 6.1.1.17). Catalysed by glutamyl-tRNA synthetase: gltX (OM418_15855).
2. L-Glutamyl-tRNA(Glu) => (S)-4-Amino-5-oxopentanoate. L-Glutamyl-tRNA(Glu) + NADPH + H+ <=> (S)-4-Amino-5-oxopentanoate + tRNA(Glu) + NADP+ (R04109, EC 1.2.1.70). Catalysed by glutamyl-tRNA reductase: hemA (OM418_12715).
3. (S)-4-Amino-5-oxopentanoate => 5-Aminolevulinate. 5-Aminolevulinate <=> (S)-4-Amino-5-oxopentanoate (R02272, EC 5.4.3.8). Catalysed by glutamate-1-semialdehyde 2,1-aminomutase: hemL (OM418_03880).
4. 5-Aminolevulinate => Porphobilinogen. 2 5-Aminolevulinate <=> Porphobilinogen + 2 H2O (R00036, EC 4.2.1.24). Catalysed by porphobilinogen synthase: hemB (OM418_04455).
5. Porphobilinogen => Hydroxymethylbilane. 4 Porphobilinogen + H2O <=> Hydroxymethylbilane + 4 Ammonia (R00084, EC 2.5.1.61). Catalysed by hydroxymethylbilane synthase: hemC (OM418_21375).
6. Hydroxymethylbilane => Uroporphyrinogen III. Hydroxymethylbilane <=> Uroporphyrinogen III + H2O (R03165, EC 4.2.1.75). Catalysed by uroporphyrinogen-III synthase: hemD (OM418_21380).
7. Uroporphyrinogen III => Coproporphyrinogen III. Uroporphyrinogen III <=> Coproporphyrinogen III + 4 CO2 (R03197, EC 4.1.1.37). Catalysed by uroporphyrinogen decarboxylase: hemE (OM418_01085).
8. Coproporphyrinogen III => Protoporphyrinogen IX. Coproporphyrinogen III + Oxygen <=> Protoporphyrinogen IX + 2 CO2 + 2 H2O (R03220, EC 1.3.3.3). Catalysed by coproporphyrinogen III oxidase: hemF (OM418_16010). Alternatively: Coproporphyrinogen III + 2 S-Adenosyl-L-methionine <=> Protoporphyrinogen IX + 2 CO2 + 2 L-Methionine + 2 5'-Deoxyadenosine (R06895, EC 1.3.98.3). Catalysed by oxygen-independent coproporphyrinogen III oxidase: hemN (OM418_22000).
9. Protoporphyrinogen IX => Protoporphyrin. Protoporphyrinogen IX + 3 Quinone <=> Protoporphyrin + 3 Hydroquinone (R09489, EC 1.3.5.3). Catalysed by menaquinone-dependent protoporphyrinogen oxidase: hemG (OM418_21170).
10. Protoporphyrin => Heme. Protoporphyrin + Fe2+ <=> Heme + 2 H+ (R00310, EC 4.98.1.1). Catalysed by protoporphyrin/coproporphyrin ferrochelatase: hemH (OM418_05055).

Pimeloyl-ACP biosynthesis, BioC-BioH pathway, malonyl-ACP => pimeloyl-ACP (module M00572, complete in this genome)
1. Malonyl-[acyl-carrier protein] => Malonyl-[acp] methyl ester. S-Adenosyl-L-methionine + Malonyl-[acyl-carrier protein] <=> S-Adenosyl-L-homocysteine + Malonyl-[acp] methyl ester (R09543, EC 2.1.1.197). Catalysed by malonyl-CoA O-methyltransferase: bioC (OM418_06415).
2. Malonyl-[acp] methyl ester => 3-Ketoglutaryl-[acp] methyl ester. Malonyl-[acp] methyl ester + Malonyl-[acyl-carrier protein] <=> 3-Ketoglutaryl-[acp] methyl ester + CO2 + Acyl-carrier protein (R10115, EC 2.3.1.179, 2.3.1.41). Catalysed by 3-oxoacyl-[acyl-carrier-protein] synthase I: fabB (OM418_15535); 3-oxoacyl-[acyl-carrier-protein] synthase II: fabF (OM418_08265).
3. 3-Ketoglutaryl-[acp] methyl ester => 3-Hydroxyglutaryl-[acp] methyl ester. 3-Ketoglutaryl-[acp] methyl ester + NADPH + H+ <=> 3-Hydroxyglutaryl-[acp] methyl ester + NADP+ (R10116, EC 1.1.1.100). Catalysed by 3-oxoacyl-[acyl-carrier protein] reductase: OM418_05670, fabG (OM418_08255).
4. 3-Hydroxyglutaryl-[acp] methyl ester => Enoylglutaryl-[acp] methyl ester. 3-Hydroxyglutaryl-[acp] methyl ester <=> Enoylglutaryl-[acp] methyl ester + H2O (R10117, EC 4.2.1.59). Catalysed by 3-hydroxyacyl-[acyl-carrier-protein] dehydratase: fabZ (OM418_04000).
5. Enoylglutaryl-[acp] methyl ester => Glutaryl-[acp] methyl ester. Enoylglutaryl-[acp] methyl ester + NADPH + H+ <=> Glutaryl-[acp] methyl ester + NADP+ (R10118, EC 1.3.1.10). Catalysed by enoyl-[acyl-carrier protein] reductase I: fabI (OM418_12195).
6. Glutaryl-[acp] methyl ester => 3-Ketopimeloyl-[acp] methyl ester. Glutaryl-[acp] methyl ester + Malonyl-[acyl-carrier protein] <=> 3-Ketopimeloyl-[acp] methyl ester + CO2 + Acyl-carrier protein (R10119, EC 2.3.1.179, 2.3.1.41). Catalysed by 3-oxoacyl-[acyl-carrier-protein] synthase I: fabB; 3-oxoacyl-[acyl-carrier-protein] synthase II: fabF.
7. 3-Ketopimeloyl-[acp] methyl ester => 3-Hydroxypimeloyl-[acp] methyl ester. 3-Ketopimeloyl-[acp] methyl ester + NADPH + H+ <=> 3-Hydroxypimeloyl-[acp] methyl ester + NADP+ (R10120, EC 1.1.1.100). Catalysed by 3-oxoacyl-[acyl-carrier protein] reductase: OM418_05670, fabG.
8. 3-Hydroxypimeloyl-[acp] methyl ester => Enoylpimeloyl-[acp] methyl ester. 3-Hydroxypimeloyl-[acp] methyl ester <=> Enoylpimeloyl-[acp] methyl ester + H2O (R10121, EC 4.2.1.59). Catalysed by 3-hydroxyacyl-[acyl-carrier-protein] dehydratase: fabZ.
9. Enoylpimeloyl-[acp] methyl ester => Pimeloyl-[acyl-carrier protein] methyl ester. Enoylpimeloyl-[acp] methyl ester + NADPH + H+ <=> Pimeloyl-[acyl-carrier protein] methyl ester + NADP+ (R10122, EC 1.3.1.10). Catalysed by enoyl-[acyl-carrier protein] reductase I: fabI.
10. Pimeloyl-[acyl-carrier protein] methyl ester => Pimeloyl-[acyl-carrier protein]. Pimeloyl-[acyl-carrier protein] methyl ester + H2O <=> Pimeloyl-[acyl-carrier protein] + Methanol (R09725, EC 3.1.1.85). Catalysed by pimeloyl-[acyl-carrier protein] methyl ester esterase: bioH (OM418_20740).

Riboflavin biosynthesis, plants and bacteria, GTP => riboflavin/FMN/FAD (module M00125, complete in this genome)
1. GTP => 2,5-Diamino-6-(5-phospho-D-ribosylamino)pyrimidin-4(3H)-one. GTP + 4 H2O <=> Formate + 2,5-Diamino-6-(5-phospho-D-ribosylamino)pyrimidin-4(3H)-one + 2 Orthophosphate (R00425, EC 3.5.4.25). Catalysed by GTP cyclohydrolase II: ribA (OM418_12260).
2. 2,5-Diamino-6-(5-phospho-D-ribosylamino)pyrimidin-4(3H)-one => 5-Amino-6-(5'-phosphoribosylamino)uracil. 2,5-Diamino-6-(5-phospho-D-ribosylamino)pyrimidin-4(3H)-one + H2O <=> 5-Amino-6-(5'-phosphoribosylamino)uracil + Ammonia (R03459, EC 3.5.4.26). Catalysed by diaminohydroxyphosphoribosylaminopyrimidine deaminase / 5-amino-6-(5-phosphoribosylamino)uracil reductase: ribD (OM418_04685).
3. 5-Amino-6-(5'-phosphoribosylamino)uracil => 5-Amino-6-(5'-phospho-D-ribitylamino)uracil. 5-Amino-6-(5'-phospho-D-ribitylamino)uracil + NADP+ <=> 5-Amino-6-(5'-phosphoribosylamino)uracil + NADPH + H+ (R03458, EC 1.1.1.193). Catalysed by diaminohydroxyphosphoribosylaminopyrimidine deaminase / 5-amino-6-(5-phosphoribosylamino)uracil reductase: ribD.
4. 5-Amino-6-(5'-phospho-D-ribitylamino)uracil => 5-Amino-6-(1-D-ribitylamino)uracil. 5-Amino-6-(5'-phospho-D-ribitylamino)uracil + H2O <=> 5-Amino-6-(1-D-ribitylamino)uracil + Orthophosphate (R07280, EC 3.1.3.104). Catalysed by FMN hydrolase / 5-amino-6-(5-phospho-D-ribitylamino)uracil phosphatase: OM418_06800; FMN hydrolase / 5-amino-6-(5-phospho-D-ribitylamino)uracil phosphatase: yigB (OM418_21340).
5. New starting compound: D-Ribulose 5-phosphate => L-3,4-Dihydroxybutan-2-one 4-phosphate. D-Ribulose 5-phosphate <=> L-3,4-Dihydroxybutan-2-one 4-phosphate + Formate (R07281, EC 4.1.99.12). Catalysed by 3,4-dihydroxy 2-butanone 4-phosphate synthase: ribB (OM418_18870).
6. 5-Amino-6-(1-D-ribitylamino)uracil + L-3,4-Dihydroxybutan-2-one 4-phosphate => 6,7-Dimethyl-8-(D-ribityl)lumazine. 5-Amino-6-(1-D-ribitylamino)uracil + L-3,4-Dihydroxybutan-2-one 4-phosphate <=> 6,7-Dimethyl-8-(D-ribityl)lumazine + 2 H2O + Orthophosphate (R04457, EC 2.5.1.78). Catalysed by 6,7-dimethyl-8-ribityllumazine synthase: ribE (OM418_04690).
7. 6,7-Dimethyl-8-(D-ribityl)lumazine => Riboflavin. 2 6,7-Dimethyl-8-(D-ribityl)lumazine <=> Riboflavin + 5-Amino-6-(1-D-ribitylamino)uracil (R00066, EC 2.5.1.9). Catalysed by riboflavin synthase: OM418_09270.
8. Riboflavin => FMN. ATP + Riboflavin <=> ADP + FMN (R00549, EC 2.7.1.26). Catalysed by riboflavin kinase / FMN adenylyltransferase: ribF (OM418_03320).
9. FMN => FAD. ATP + FMN <=> Diphosphate + FAD (R00161, EC 2.7.7.2). Catalysed by riboflavin kinase / FMN adenylyltransferase: ribF.

Menaquinone biosynthesis, chorismate (+ polyprenyl-PP) => menaquinol (module M00116, complete in this genome)
1. Chorismate <=> Isochorismate (R01717, EC 5.4.4.2). Catalysed by menaquinone-specific isochorismate synthase: menF (OM418_15250).
2. Isochorismate => 2-Succinyl-5-enolpyruvyl-6-hydroxy-3-cyclohexene-1-carboxylate. Isochorismate + 2-Oxoglutarate <=> 2-Succinyl-5-enolpyruvyl-6-hydroxy-3-cyclohexene-1-carboxylate + CO2 (R08165, EC 2.2.1.9). Catalysed by 2-succinyl-5-enolpyruvyl-6-hydroxy-3-cyclohexene-1-carboxylate synthase: menD (OM418_15245).
3. 2-Succinyl-5-enolpyruvyl-6-hydroxy-3-cyclohexene-1-carboxylate => (1R,6R)-6-Hydroxy-2-succinylcyclohexa-2,4-diene-1-carboxylate. 2-Succinyl-5-enolpyruvyl-6-hydroxy-3-cyclohexene-1-carboxylate <=> (1R,6R)-6-Hydroxy-2-succinylcyclohexa-2,4-diene-1-carboxylate + Pyruvate (R08166, EC 4.2.99.20). Catalysed by 2-succinyl-6-hydroxy-2,4-cyclohexadiene-1-carboxylate synthase: menH (OM418_15240).
4. (1R,6R)-6-Hydroxy-2-succinylcyclohexa-2,4-diene-1-carboxylate => 2-Succinylbenzoate. 2-Succinylbenzoate + H2O <=> (1R,6R)-6-Hydroxy-2-succinylcyclohexa-2,4-diene-1-carboxylate (R04031, EC 4.2.1.113). Catalysed by o-succinylbenzoate synthase: menC (OM418_15230).
5. 2-Succinylbenzoate => 2-Succinylbenzoyl-CoA. ATP + 2-Succinylbenzoate + CoA <=> AMP + Diphosphate + 2-Succinylbenzoyl-CoA (R04030, EC 6.2.1.26). Catalysed by o-succinylbenzoate---CoA ligase: menE (OM418_15225).
6. 2-Succinylbenzoyl-CoA => 1,4-Dihydroxy-2-naphthoyl-CoA. 2-Succinylbenzoyl-CoA <=> 1,4-Dihydroxy-2-naphthoyl-CoA + H2O (R07263, EC 4.1.3.36). Catalysed by naphthoate synthase: menB (OM418_15235).
7. 1,4-Dihydroxy-2-naphthoyl-CoA => 1,4-Dihydroxy-2-naphthoate. 1,4-Dihydroxy-2-naphthoyl-CoA + H2O <=> 1,4-Dihydroxy-2-naphthoate + CoA (R07262, EC 3.1.2.28). Catalysed by 1,4-dihydroxy-2-naphthoyl-CoA hydrolase: menI (OM418_09005).
8. 1,4-Dihydroxy-2-naphthoate + all-trans-Polyprenyl diphosphate => Demethylmenaquinol. all-trans-Polyprenyl diphosphate + 1,4-Dihydroxy-2-naphthoate <=> Demethylmenaquinol + Diphosphate + CO2 (R10757, EC 2.5.1.74). Catalysed by 1,4-dihydroxy-2-naphthoate polyprenyltransferase: menA (OM418_21735).
9. Demethylmenaquinol => Menaquinol. Demethylmenaquinol + S-Adenosyl-L-methionine <=> Menaquinol + S-Adenosyl-L-homocysteine (R09736, EC 2.1.1.163). Catalysed by demethylmenaquinone methyltransferase / 2-methoxy-6-polyprenyl-1,4-benzoquinol methylase: ubiE (OM418_21245).

Ubiquinone biosynthesis, prokaryotes, chorismate (+ polyprenyl-PP) => ubiquinol (module M00117, complete in this genome)
1. Chorismate <=> 4-Hydroxybenzoate. 4-Hydroxybenzoate + Pyruvate <=> Chorismate (R01302, EC 4.1.3.40). Catalysed by chorismate lyase: ubiC (OM418_01285).
2. 4-Hydroxybenzoate + all-trans-Polyprenyl diphosphate => 4-Hydroxy-3-polyprenylbenzoate. all-trans-Polyprenyl diphosphate + 4-Hydroxybenzoate <=> 4-Hydroxy-3-polyprenylbenzoate + Diphosphate (R05000, EC 2.5.1.39). Catalysed by 4-hydroxybenzoate polyprenyltransferase: ubiA (OM418_01290).
3. 4-Hydroxy-3-polyprenylbenzoate => 2-Polyprenylphenol. 2-Polyprenylphenol + CO2 <=> 4-Hydroxy-3-polyprenylbenzoate (R04985, EC 4.1.1.98). Catalysed by 4-hydroxy-3-polyprenylbenzoate decarboxylase: ubiD (OM418_21205); flavin prenyltransferase: OM418_15475, OM418_17425.
4. 2-Polyprenylphenol => 2-Polyprenyl-6-hydroxyphenol. 2-Polyprenylphenol + NADPH + H+ + Oxygen <=> 2-Polyprenyl-6-hydroxyphenol + NADP+ + H2O (R08768, EC 1.14.13.240). Catalysed by 2-polyprenylphenol 6-hydroxylase: ubiI (OM418_18240).
5. 2-Polyprenyl-6-hydroxyphenol => 2-Polyprenyl-6-methoxyphenol. 2-Polyprenyl-6-hydroxyphenol + S-Adenosyl-L-methionine <=> 2-Polyprenyl-6-methoxyphenol + S-Adenosyl-L-homocysteine (R08769, EC 2.1.1.222). Catalysed by 2-polyprenyl-6-hydroxyphenyl methylase / 3-demethylubiquinone-9 3-methyltransferase: ubiG (OM418_15170).
6. 2-Polyprenyl-6-methoxyphenol => 2-Methoxy-6-all-trans-polyprenyl-1,4-benzoquinol. 2-Polyprenyl-6-methoxyphenol + Oxygen <=> 2-Methoxy-6-all-trans-polyprenyl-1,4-benzoquinol + H2O (R12658, EC 1.14.13.-). Catalysed by 2-octaprenyl-6-methoxyphenol hydroxylase: ubiH (OM418_18245).
7. 2-Methoxy-6-all-trans-polyprenyl-1,4-benzoquinol => 5-Methoxy-2-methyl-3-(all-trans-polyprenyl)benzene-1,4-diol. S-Adenosyl-L-methionine + 2-Methoxy-6-all-trans-polyprenyl-1,4-benzoquinol <=> S-Adenosyl-L-homocysteine + 5-Methoxy-2-methyl-3-(all-trans-polyprenyl)benzene-1,4-diol (R09737, EC 2.1.1.201). Catalysed by demethylmenaquinone methyltransferase / 2-methoxy-6-polyprenyl-1,4-benzoquinol methylase: ubiE.
8. 5-Methoxy-2-methyl-3-(all-trans-polyprenyl)benzene-1,4-diol => 3-Demethylubiquinol. 5-Methoxy-2-methyl-3-(all-trans-polyprenyl)benzene-1,4-diol + Reduced acceptor + Oxygen <=> 3-Demethylubiquinol + Acceptor + H2O (R12067, EC 1.14.99.60). Catalysed by 3-demethoxyubiquinol 3-hydroxylase: ubiF (OM418_05940).
9. 3-Demethylubiquinol => Ubiquinol. S-Adenosyl-L-methionine + 3-Demethylubiquinol <=> S-Adenosyl-L-homocysteine + Ubiquinol (R12657, EC 2.1.1.64). Catalysed by 2-polyprenyl-6-hydroxyphenyl methylase / 3-demethylubiquinone-9 3-methyltransferase: ubiG.

Tetrahydrofolate biosynthesis, GTP => THF (module M00126, complete in this genome)
1. GTP => Formamidopyrimidine nucleoside triphosphate. GTP + H2O <=> Formamidopyrimidine nucleoside triphosphate (R00428, EC 3.5.4.16). Catalysed by GTP cyclohydrolase IA: folE (OM418_14795).
2. Formamidopyrimidine nucleoside triphosphate => 2,5-Diaminopyrimidine nucleoside triphosphate. Formamidopyrimidine nucleoside triphosphate + H2O <=> 2,5-Diaminopyrimidine nucleoside triphosphate + Formate (R05046, EC 3.5.4.16). Catalysed by GTP cyclohydrolase IA: folE.
3. 2,5-Diaminopyrimidine nucleoside triphosphate <=> 2,5-Diamino-6-(5'-triphosphoryl-3',4'-trihydroxy-2'-oxopentyl)-amino-4-oxopyrimidine (R05048, EC 3.5.4.16). Catalysed by GTP cyclohydrolase IA: folE.
4. 2,5-Diamino-6-(5'-triphosphoryl-3',4'-trihydroxy-2'-oxopentyl)-amino-4-oxopyrimidine => 7,8-Dihydroneopterin 3'-triphosphate. 7,8-Dihydroneopterin 3'-triphosphate + H2O <=> 2,5-Diamino-6-(5'-triphosphoryl-3',4'-trihydroxy-2'-oxopentyl)-amino-4-oxopyrimidine (R04639, EC 3.5.4.16). Catalysed by GTP cyclohydrolase IA: folE.
5. 7,8-Dihydroneopterin 3'-triphosphate => Dihydroneopterin phosphate. 7,8-Dihydroneopterin 3'-triphosphate + H2O <=> Dihydroneopterin phosphate + Diphosphate (R04638, EC 3.6.1.67). Catalysed by dihydroneopterin triphosphate diphosphatase: nudB (OM418_13400).
6. Dihydroneopterin phosphate => 7,8-Dihydroneopterin. Reaction R04621. No gene is listed for this step.
Alternative to steps 5-6: 7,8-Dihydroneopterin 3'-triphosphate => 7,8-Dihydroneopterin. 7,8-Dihydroneopterin 3'-triphosphate + 3 H2O <=> 7,8-Dihydroneopterin + 3 Orthophosphate (R04620, EC 3.1.3.1). Catalysed by alkaline phosphatase: phoA (OM418_04520).
7. 7,8-Dihydroneopterin => 6-(Hydroxymethyl)-7,8-dihydropterin. 7,8-Dihydroneopterin <=> Glycolaldehyde + 6-(Hydroxymethyl)-7,8-dihydropterin (R03504, EC 4.1.2.25). Catalysed by 7,8-dihydroneopterin aldolase/epimerase/oxygenase: folB (OM418_18910).
8. 6-(Hydroxymethyl)-7,8-dihydropterin => 6-Hydroxymethyl-7,8-dihydropterin diphosphate. ATP + 6-(Hydroxymethyl)-7,8-dihydropterin <=> AMP + 6-Hydroxymethyl-7,8-dihydropterin diphosphate (R03503, EC 2.7.6.3). Catalysed by 2-amino-4-hydroxy-6-hydroxymethyldihydropteridine diphosphokinase: folK (OM418_03820).
9. From the product of step 7: 6-(Hydroxymethyl)-7,8-dihydropterin => Dihydropteroate. 6-(Hydroxymethyl)-7,8-dihydropterin + 4-Aminobenzoate <=> Dihydropteroate + H2O (R03066, EC 2.5.1.15). Catalysed by dihydropteroate synthase: folP (OM418_19645).
10. From the product of step 8: 6-Hydroxymethyl-7,8-dihydropterin diphosphate => Dihydropteroate. 6-Hydroxymethyl-7,8-dihydropterin diphosphate + 4-Aminobenzoate <=> Diphosphate + Dihydropteroate (R03067, EC 2.5.1.15). Catalysed by dihydropteroate synthase: folP.
11. Dihydropteroate => Dihydrofolate. ATP + Dihydropteroate + L-Glutamate <=> ADP + Orthophosphate + Dihydrofolate (R02237, EC 6.3.2.12, 6.3.2.17). Catalysed by dihydrofolate synthase / folylpolyglutamate synthase: folC (OM418_15495).
12. Dihydrofolate <=> Tetrahydrofolate. Tetrahydrofolate + NAD+ <=> Dihydrofolate + NADH + H+ (R00936, EC 1.5.1.3). Catalysed by dihydrofolate reductase: folA (OM418_03380). Alternatively: Tetrahydrofolate + NADP+ <=> Dihydrofolate + NADPH + H+ (R00939, EC 1.5.1.3). Catalysed by dihydrofolate reductase: folA.

Thiamine biosynthesis, prokaryotes, AIR (+ DXP/tyrosine) => TMP/TPP (module M00127, complete in this genome)
1. Sulfur-carrier protein => Adenylyl-[sulfur-carrier protein]. Sulfur-carrier protein + ATP <=> Adenylyl-[sulfur-carrier protein] + Diphosphate (R07459, EC 2.7.7.73). Catalysed by sulfur carrier protein ThiS adenylyltransferase: OM418_01060.
2. Adenylyl-[sulfur-carrier protein] => Thiocarboxy-[sulfur-carrier protein]. [Enzyme]-S-sulfanylcysteine + Adenylyl-[sulfur-carrier protein] + Reduced acceptor <=> AMP + Thiocarboxy-[sulfur-carrier protein] + [Enzyme]-cysteine + Acceptor (R07461, EC 2.8.1.4). Catalysed by tRNA uracil 4-sulfurtransferase: thiI (OM418_04725).
3. New starting compound: L-Tyrosine => Iminoglycine. L-Tyrosine + S-Adenosyl-L-methionine + Reduced acceptor <=> Iminoglycine + 4-Cresol + 5'-Deoxyadenosine + L-Methionine + Acceptor (R10246, EC 4.1.99.19). Catalysed by 2-iminoacetate synthase: thiH (OM418_01045).
4. 1-Deoxy-D-xylulose 5-phosphate + Iminoglycine + Thiocarboxy-[sulfur-carrier protein] => 2-[(2R,5Z)-2-Carboxy-4-methylthiazol-5(2H)-ylidene]ethyl phosphate. 1-Deoxy-D-xylulose 5-phosphate + Iminoglycine + Thiocarboxy-[sulfur-carrier protein] <=> 2-[(2R,5Z)-2-Carboxy-4-methylthiazol-5(2H)-ylidene]ethyl phosphate + Sulfur-carrier protein + 2 H2O (R10247, EC 2.8.1.10). Catalysed by thiazole synthase: thiG (OM418_01050).
5. 2-[(2R,5Z)-2-Carboxy-4-methylthiazol-5(2H)-ylidene]ethyl phosphate => 2-(2-Carboxy-4-methylthiazol-5-yl)ethyl phosphate. Reaction R09977. No gene is listed for this step.
6. New starting compound: Aminoimidazole ribotide => 4-Amino-2-methyl-5-(phosphooxymethyl)pyrimidine. Aminoimidazole ribotide + S-Adenosyl-L-methionine <=> 4-Amino-2-methyl-5-(phosphooxymethyl)pyrimidine + 5'-Deoxyadenosine + L-Methionine + Formate + CO (R03472, EC 4.1.99.17). Catalysed by phosphomethylpyrimidine synthase: thiC (OM418_01070).
7. 4-Amino-2-methyl-5-(phosphooxymethyl)pyrimidine => 4-Amino-5-hydroxymethyl-2-methylpyrimidine diphosphate. ATP + 4-Amino-2-methyl-5-(phosphooxymethyl)pyrimidine <=> ADP + 4-Amino-5-hydroxymethyl-2-methylpyrimidine diphosphate (R04509, EC 2.7.4.7). Catalysed by hydroxymethylpyrimidine/phosphomethylpyrimidine kinase: thiD (OM418_14515).
8. 4-Amino-5-hydroxymethyl-2-methylpyrimidine diphosphate + 2-(2-Carboxy-4-methylthiazol-5-yl)ethyl phosphate => Thiamin monophosphate. 4-Amino-5-hydroxymethyl-2-methylpyrimidine diphosphate + 2-(2-Carboxy-4-methylthiazol-5-yl)ethyl phosphate <=> Thiamin monophosphate + Diphosphate + CO2 (R10712, EC 2.5.1.3). Catalysed by thiamine-phosphate pyrophosphorylase: thiE (OM418_01065).
9. Thiamin monophosphate => Thiamin diphosphate. ATP + Thiamin monophosphate <=> ADP + Thiamin diphosphate (R00617, EC 2.7.4.16). Catalysed by thiamine-monophosphate kinase: thiL (OM418_04700).

Siroheme biosynthesis, glutamyl-tRNA => siroheme (module M00846, complete in this genome)
1. L-Glutamyl-tRNA(Glu) => (S)-4-Amino-5-oxopentanoate. Reaction R04109 (hemA), as in step 2 of module M00121.
2. (S)-4-Amino-5-oxopentanoate => 5-Aminolevulinate. Reaction R02272 (hemL), as in step 3 of module M00121.
3. 5-Aminolevulinate => Porphobilinogen. Reaction R00036 (hemB), as in step 4 of module M00121.
4. Porphobilinogen => Hydroxymethylbilane. Reaction R00084 (hemC), as in step 5 of module M00121.
5. Hydroxymethylbilane => Uroporphyrinogen III. Reaction R03165 (hemD), as in step 6 of module M00121.
6. Uroporphyrinogen III => Precorrin 2. 2 S-Adenosyl-L-methionine + Uroporphyrinogen III <=> 2 S-Adenosyl-L-homocysteine + Precorrin 2 (R03194, EC 2.1.1.107). Catalysed by uroporphyrin-III C-methyltransferase / precorrin-2 dehydrogenase / sirohydrochlorin ferrochelatase: cysG (OM418_17510), cysG (OM418_20600); uroporphyrin-III C-methyltransferase: hemX (OM418_21385).
7. Precorrin 2 => Sirohydrochlorin. Precorrin 2 + NAD+ <=> Sirohydrochlorin + NADH + H+ (R03947, EC 1.3.1.76). Catalysed by uroporphyrin-III C-methyltransferase / precorrin-2 dehydrogenase / sirohydrochlorin ferrochelatase: cysG.
8. Sirohydrochlorin => Siroheme. Siroheme + 2 H+ <=> Fe2+ + Sirohydrochlorin (R02864, EC 4.99.1.4). Catalysed by uroporphyrin-III C-methyltransferase / precorrin-2 dehydrogenase / sirohydrochlorin ferrochelatase: cysG.

Ubiquinone biosynthesis, O2-independent, prokaryotes, chorismate (+ polyprenyl-PP) => ubiquinol (module M00989, complete in this genome)
1. Chorismate <=> 4-Hydroxybenzoate. Reaction R01302 (ubiC), as in step 1 of module M00117.
2. 4-Hydroxybenzoate + all-trans-Polyprenyl diphosphate => 4-Hydroxy-3-polyprenylbenzoate. Reaction R05000 (ubiA), as in step 2 of module M00117.
3. 4-Hydroxy-3-polyprenylbenzoate => 2-Polyprenylphenol. Reaction R04985 (ubiD, OM418_15475, OM418_17425), as in step 3 of module M00117.
4. 2-Polyprenylphenol => 2-Polyprenyl-6-hydroxyphenol. 2-Polyprenylphenol + Prephenate + Acceptor <=> 2-Polyprenyl-6-hydroxyphenol + Phenylpyruvate + CO2 + Reduced acceptor (R13439, EC 1.97.1.15). Catalysed by 2-(all-trans-polyprenyl)phenol 6-hydroxylase (prephenate) UbiU: OM418_19555; 2-(all-trans-polyprenyl)phenol 6-hydroxylase (prephenate) UbiV: OM418_19560.
5. 2-Polyprenyl-6-hydroxyphenol => 2-Polyprenyl-6-methoxyphenol. Reaction R08769 (ubiG), as in step 5 of module M00117.
6. 2-Polyprenyl-6-methoxyphenol => 2-Methoxy-6-all-trans-polyprenyl-1,4-benzoquinol. 2-Polyprenyl-6-methoxyphenol + Prephenate + Acceptor <=> 2-Methoxy-6-all-trans-polyprenyl-1,4-benzoquinol + Phenylpyruvate + CO2 + Reduced acceptor (R13440, EC 1.97.1.15). Catalysed by 2-(all-trans-polyprenyl)phenol 6-hydroxylase (prephenate) UbiU: OM418_19555; 2-(all-trans-polyprenyl)phenol 6-hydroxylase (prephenate) UbiV: OM418_19560.
7. 2-Methoxy-6-all-trans-polyprenyl-1,4-benzoquinol => 5-Methoxy-2-methyl-3-(all-trans-polyprenyl)benzene-1,4-diol. Reaction R09737 (ubiE), as in step 7 of module M00117.
